A KEGG organism pathway
Organism: Pseudomonas aeruginosa PAO1-VE2 (Prokaryotes > Bacteria > other Gammaproteobacteria > Pseudomonas)
Derived from the reference map by orthology, which does not show that the pathway is active here.

## Reactions
* Homogentisate => 4-Maleylacetoacetate. Homogentisate + Oxygen <=> 4-Maleylacetoacetate (R02519, EC 1.13.11.5). Catalysed by homogentisate 1,2-dioxygenase: hmgA (N296_2072).
* 4-Maleylacetoacetate <=> 4-Fumarylacetoacetate (R03181, EC 5.2.1.2). Catalysed by maleylacetoacetate isomerase: maiA (N296_2070), maiA (N296_2544).
* 4-Fumarylacetoacetate => Fumarate + Acetoacetate. Acetoacetate + Fumarate <=> 4-Fumarylacetoacetate + H2O (R01364, EC 3.7.1.2). Catalysed by fumarylacetoacetase: fahA (N296_2071).
* Acrylic acid => Propenoyl-CoA. Acetyl-CoA + Acrylic acid <=> Acetate + Propenoyl-CoA (R05509, EC 2.8.3.12). Catalysed by glutaconate CoA-transferase, subunit A: catI (N296_232); glutaconate CoA-transferase, subunit B: catJ (N296_233).
* Acrylamide => Acrylic acid. Acrylic acid + Ammonia <=> Acrylamide + H2O (R05551, EC 3.5.1.4). Catalysed by amidase: N296_208, amiE (N296_3485), N296_4295, N296_4484, N296_725.
* Phenylacetaldehyde => Phenylacetic acid. Phenylacetaldehyde + NAD+ + H2O <=> Phenylacetic acid + NADH + H+ (R02536, EC 1.2.1.39). Catalysed by phenylacetaldehyde dehydrogenase: N296_4203.
* 2-Phenylacetamide => Phenylacetic acid. 2-Phenylacetamide + H2O <=> Phenylacetic acid + Ammonia (R02540, EC 3.5.1.4). Catalysed by amidase: N296_208, amiE, N296_4295, N296_4484, N296_725.

The pathway described above: Styrene degradation - Pseudomonas aeruginosa PAO1-VE2
KEGG pathway paei00643
Class: Metabolism > Xenobiotics biodegradation and metabolism
